Pathway: Fatty acid metabolism - Ailuropoda melanoleuca (giant panda) (part 2 of 2)
KEGG pathway aml01212
Organism: Ailuropoda melanoleuca (giant panda) (Eukaryotes > Animals > Mammals > Carnivora)
Derived from the reference map by orthology, which does not show that the pathway is active here.

[beta-Oxidation (module M00087, complete in this genome)]
25. Butanoyl-CoA <=> Crotonoyl-CoA. Butanoyl-CoA + FAD <=> FADH2 + Crotonoyl-CoA (R01175, EC 1.3.3.6, 1.3.8.1, 1.3.8.7). Catalysed by acyl-CoA oxidase: ACOX3, ACOX1; butyryl-CoA dehydrogenase: ACADS; acyl-CoA dehydrogenase: ACADM; short-chain 2-methylacyl-CoA dehydrogenase: ACADSB.
26. Crotonoyl-CoA <=> (S)-3-Hydroxybutanoyl-CoA. (S)-3-Hydroxybutanoyl-CoA <=> Crotonoyl-CoA + H2O (R03026, EC 4.2.1.17). Catalysed by enoyl-CoA hydratase: ECHS1; enoyl-CoA hydratase / 3-hydroxyacyl-CoA dehydrogenase / 3,2-trans-enoyl-CoA isomerase: EHHADH; enoyl-CoA hydratase / long-chain 3-hydroxyacyl-CoA dehydrogenase: HADHA.
27. (S)-3-Hydroxybutanoyl-CoA <=> Acetoacetyl-CoA. (S)-3-Hydroxybutanoyl-CoA + NAD+ <=> Acetoacetyl-CoA + NADH + H+ (R01975, EC 1.1.1.35). Catalysed by 3-hydroxyacyl-CoA dehydrogenase: HADH; enoyl-CoA hydratase / 3-hydroxyacyl-CoA dehydrogenase / 3,2-trans-enoyl-CoA isomerase: EHHADH.
28. Acetoacetyl-CoA <=> Acetyl-CoA. 2 Acetyl-CoA <=> CoA + Acetoacetyl-CoA (R00238, EC 2.3.1.16, 2.3.1.9). Catalysed by acetyl-CoA C-acetyltransferase: ACAT2, ACAT1; acetyl-CoA acyltransferase 2: ACAA2; acetyl-CoA acyltransferase: HADHB; acetyl-CoA acyltransferase 1: ACAA1.

[Fatty acid elongation in mitochondria (module M00085, complete in this genome)]
1. Acyl-CoA + Acetyl-CoA => 3-Oxoacyl-CoA. Acyl-CoA + Acetyl-CoA <=> CoA + 3-Oxoacyl-CoA (R00391, EC 2.3.1.16). Catalysed by acetyl-CoA acyltransferase 2: ACAA2; acetyl-CoA acyltransferase: HADHB.
2. 3-Oxoacyl-CoA => (3S)-3-Hydroxyacyl-CoA. (3S)-3-Hydroxyacyl-CoA + NAD+ <=> 3-Oxoacyl-CoA + NADH + H+ (R01778, EC 1.1.1.211, 1.1.1.35). Catalysed by 3-hydroxyacyl-CoA dehydrogenase: HADH; enoyl-CoA hydratase / long-chain 3-hydroxyacyl-CoA dehydrogenase: HADHA.
3. (3S)-3-Hydroxyacyl-CoA => trans-2,3-Dehydroacyl-CoA. (3S)-3-Hydroxyacyl-CoA <=> trans-2,3-Dehydroacyl-CoA + H2O (R02685, EC 4.2.1.17). Catalysed by enoyl-CoA hydratase: ECHS1; enoyl-CoA hydratase / long-chain 3-hydroxyacyl-CoA dehydrogenase: HADHA.
4. trans-2,3-Dehydroacyl-CoA => Acyl-CoA. Acyl-CoA + NADP+ <=> trans-2,3-Dehydroacyl-CoA + NADPH + H+ (R07162, EC 1.3.1.38). Catalysed by mitochondrial enoyl-[acyl-carrier protein] reductase / trans-2-enoyl-CoA reductase: MECR.
5. From the substrate of step 1: Butanoyl-CoA + Acetyl-CoA <=> 3-Oxohexanoyl-CoA. Reaction R01177 (ACAT2, ACAT1, ACAA2, HADHB, ACAA1), as in step 24 of module M00087.
6. 3-Oxohexanoyl-CoA <=> (S)-Hydroxyhexanoyl-CoA. Reaction R04748 (HADH, EHHADH, HADHA), as in step 23 of module M00087.
7. (S)-Hydroxyhexanoyl-CoA <=> trans-Hex-2-enoyl-CoA. Reaction R04749 (ECHS1, EHHADH, HADHA), as in step 22 of module M00087.
8. trans-Hex-2-enoyl-CoA => Hexanoyl-CoA. trans-Hex-2-enoyl-CoA + NADPH + H+ <=> Hexanoyl-CoA + NADP+ (R06985, EC 1.3.1.38). Catalysed by mitochondrial enoyl-[acyl-carrier protein] reductase / trans-2-enoyl-CoA reductase: MECR.
9. Hexanoyl-CoA + Acetyl-CoA <=> 3-Oxooctanoyl-CoA. Reaction R04747 (ACAA2, HADHB, ACAA1), as in step 20 of module M00087.
10. 3-Oxooctanoyl-CoA <=> (S)-3-Hydroxyoctanoyl-CoA. Reaction R04745 (HADH, EHHADH, HADHA), as in step 19 of module M00087.
11. (S)-3-Hydroxyoctanoyl-CoA <=> trans-Oct-2-enoyl-CoA. Reaction R04746 (ECHS1, EHHADH, HADHA), as in step 18 of module M00087.
12. trans-Oct-2-enoyl-CoA => Octanoyl-CoA. Octanoyl-CoA + NADP+ <=> trans-Oct-2-enoyl-CoA + NADPH + H+ (R03776, EC 1.3.1.38). Catalysed by mitochondrial enoyl-[acyl-carrier protein] reductase / trans-2-enoyl-CoA reductase: MECR.
13. Octanoyl-CoA + Acetyl-CoA <=> 3-Oxodecanoyl-CoA. Reaction R03778 (ACAA2, HADHB, ACAA1), as in step 16 of module M00087.
14. 3-Oxodecanoyl-CoA <=> (S)-Hydroxydecanoyl-CoA. Reaction R04743 (HADH, EHHADH, HADHA), as in step 15 of module M00087.
15. (S)-Hydroxydecanoyl-CoA <=> trans-Dec-2-enoyl-CoA. Reaction R04744 (ECHS1, EHHADH, HADHA), as in step 14 of module M00087.
16. trans-Dec-2-enoyl-CoA => Decanoyl-CoA. Decanoyl-CoA + NADP+ <=> trans-Dec-2-enoyl-CoA + NADPH + H+ (R04753, EC 1.3.1.38). Catalysed by mitochondrial enoyl-[acyl-carrier protein] reductase / trans-2-enoyl-CoA reductase: MECR.
17. Decanoyl-CoA + Acetyl-CoA <=> 3-Oxododecanoyl-CoA. Reaction R04742 (ACAA2, HADHB, ACAA1), as in step 12 of module M00087.
18. 3-Oxododecanoyl-CoA <=> (S)-3-Hydroxydodecanoyl-CoA. Reaction R04741 (HADH, EHHADH, HADHA), as in step 11 of module M00087.
19. (S)-3-Hydroxydodecanoyl-CoA <=> 2-trans-Dodecenoyl-CoA. Reaction R04170 (ECHS1, EHHADH, HADHA), as in step 10 of module M00087.
20. 2-trans-Dodecenoyl-CoA => Lauroyl-CoA. Lauroyl-CoA + NADP+ <=> 2-trans-Dodecenoyl-CoA + NADPH + H+ (R03856, EC 1.3.1.38). Catalysed by mitochondrial enoyl-[acyl-carrier protein] reductase / trans-2-enoyl-CoA reductase: MECR.
21. Lauroyl-CoA + Acetyl-CoA <=> 3-Oxotetradecanoyl-CoA. Reaction R03858 (ACAA2, HADHB, ACAA1), as in step 8 of module M00087.
22. 3-Oxotetradecanoyl-CoA <=> (S)-3-Hydroxytetradecanoyl-CoA. Reaction R04739 (HADH, EHHADH, HADHA), as in step 7 of module M00087.
23. (S)-3-Hydroxytetradecanoyl-CoA <=> trans-Tetradec-2-enoyl-CoA. Reaction R04740 (ECHS1, EHHADH, HADHA), as in step 6 of module M00087.
24. trans-Tetradec-2-enoyl-CoA => Tetradecanoyl-CoA. Tetradecanoyl-CoA + NADP+ <=> trans-Tetradec-2-enoyl-CoA + NADPH + H+ (R03989, EC 1.3.1.38). Catalysed by mitochondrial enoyl-[acyl-carrier protein] reductase / trans-2-enoyl-CoA reductase: MECR.
25. Tetradecanoyl-CoA + Acetyl-CoA <=> 3-Oxopalmitoyl-CoA. Reaction R03991 (ACAA2, HADHB, ACAA1), as in step 4 of module M00087.
26. 3-Oxopalmitoyl-CoA <=> (S)-3-Hydroxyhexadecanoyl-CoA. Reaction R04737 (HADH, EHHADH, HADHA), as in step 3 of module M00087.
27. (S)-3-Hydroxyhexadecanoyl-CoA <=> trans-Hexadec-2-enoyl-CoA. Reaction R04738 (ECHS1, EHHADH, HADHA), as in step 2 of module M00087.
28. trans-Hexadec-2-enoyl-CoA => Palmitoyl-CoA. Palmitoyl-CoA + NADP+ <=> trans-Hexadec-2-enoyl-CoA + NADPH + H+ (R01278, EC 1.3.1.38). Catalysed by mitochondrial enoyl-[acyl-carrier protein] reductase / trans-2-enoyl-CoA reductase: MECR.

[beta-Oxidation, peroxisome, VLCFA (module M00861, complete in this genome)]
1. (6Z,9Z,12Z,15Z,18Z,21Z)-Tetracosahexaenoyl-CoA => (2E,6Z,9Z,12Z,15Z,18Z,21Z)-Tetracosaheptaenoyl-CoA. (6Z,9Z,12Z,15Z,18Z,21Z)-Tetracosahexaenoyl-CoA + Oxygen <=> (2E,6Z,9Z,12Z,15Z,18Z,21Z)-Tetracosaheptaenoyl-CoA + Hydrogen peroxide (R07934, EC 1.3.3.6). Catalysed by acyl-CoA oxidase: ACOX3, ACOX1.
2. (2E,6Z,9Z,12Z,15Z,18Z,21Z)-Tetracosaheptaenoyl-CoA => (3R,6Z,9Z,12Z,15Z,18Z,21Z)-3-Hydroxytetracosahexaenoyl-CoA. (3R,6Z,9Z,12Z,15Z,18Z,21Z)-3-Hydroxytetracosahexaenoyl-CoA <=> (2E,6Z,9Z,12Z,15Z,18Z,21Z)-Tetracosaheptaenoyl-CoA + H2O (R07935, EC 4.2.1.119). Catalysed by (3R)-3-hydroxyacyl-CoA dehydrogenase / 3a,7a,12a-trihydroxy-5b-cholest-24-enoyl-CoA hydratase / enoyl-CoA hydratase 2: HSD17B4 (100471749).
3. (3R,6Z,9Z,12Z,15Z,18Z,21Z)-3-Hydroxytetracosahexaenoyl-CoA => (6Z,9Z,12Z,15Z,18Z,21Z)-3-Oxotetracosahexaenoyl-CoA. (3R,6Z,9Z,12Z,15Z,18Z,21Z)-3-Hydroxytetracosahexaenoyl-CoA + NAD+ <=> (6Z,9Z,12Z,15Z,18Z,21Z)-3-Oxotetracosahexaenoyl-CoA + NADH + H+ (R07936, EC 1.1.1.-). Catalysed by (3R)-3-hydroxyacyl-CoA dehydrogenase / 3a,7a,12a-trihydroxy-5b-cholest-24-enoyl-CoA hydratase / enoyl-CoA hydratase 2: HSD17B4.
4. (6Z,9Z,12Z,15Z,18Z,21Z)-3-Oxotetracosahexaenoyl-CoA => (4Z,7Z,10Z,13Z,16Z,19Z)-Docosahexaenoyl-CoA. (4Z,7Z,10Z,13Z,16Z,19Z)-Docosahexaenoyl-CoA + Acetyl-CoA <=> CoA + (6Z,9Z,12Z,15Z,18Z,21Z)-3-Oxotetracosahexaenoyl-CoA (R07937, EC 2.3.1.16, 2.3.1.176). Catalysed by acetyl-CoA acyltransferase 1: ACAA1; sterol carrier protein 2: SCP2 (100469567).
5. New starting compound: (6Z,9Z,12Z,15Z,18Z)-Tetracosapentaenoyl-CoA => (2E,6Z,9Z,12Z,15Z,18Z)-Tetracosahexaenoyl-CoA. (6Z,9Z,12Z,15Z,18Z)-Tetracosapentaenoyl-CoA + Oxygen <=> (2E,6Z,9Z,12Z,15Z,18Z)-Tetracosahexaenoyl-CoA + Hydrogen peroxide (R07950, EC 1.3.3.6). Catalysed by acyl-CoA oxidase: ACOX3, ACOX1.
6. (2E,6Z,9Z,12Z,15Z,18Z)-Tetracosahexaenoyl-CoA => (3R,6Z,9Z,12Z,15Z,18Z)-3-Hydroxytetracosapentaenoyl-CoA. (3R,6Z,9Z,12Z,15Z,18Z)-3-Hydroxytetracosapentaenoyl-CoA <=> (2E,6Z,9Z,12Z,15Z,18Z)-Tetracosahexaenoyl-CoA + H2O (R07951, EC 4.2.1.119). Catalysed by (3R)-3-hydroxyacyl-CoA dehydrogenase / 3a,7a,12a-trihydroxy-5b-cholest-24-enoyl-CoA hydratase / enoyl-CoA hydratase 2: HSD17B4.
7. (3R,6Z,9Z,12Z,15Z,18Z)-3-Hydroxytetracosapentaenoyl-CoA => (6Z,9Z,12Z,15Z,18Z)-3-Oxotetracosapentaenoyl-CoA. (3R,6Z,9Z,12Z,15Z,18Z)-3-Hydroxytetracosapentaenoyl-CoA + NAD+ <=> (6Z,9Z,12Z,15Z,18Z)-3-Oxotetracosapentaenoyl-CoA + NADH + H+ (R07952, EC 1.1.1.-). Catalysed by (3R)-3-hydroxyacyl-CoA dehydrogenase / 3a,7a,12a-trihydroxy-5b-cholest-24-enoyl-CoA hydratase / enoyl-CoA hydratase 2: HSD17B4.
8. (6Z,9Z,12Z,15Z,18Z)-3-Oxotetracosapentaenoyl-CoA => (4Z,7Z,10Z,13Z,16Z)-Docosapentaenoyl-CoA. (4Z,7Z,10Z,13Z,16Z)-Docosapentaenoyl-CoA + Acetyl-CoA <=> CoA + (6Z,9Z,12Z,15Z,18Z)-3-Oxotetracosapentaenoyl-CoA (R07953, EC 2.3.1.16, 2.3.1.176). Catalysed by acetyl-CoA acyltransferase 1: ACAA1; sterol carrier protein 2: SCP2.

[Fatty acid biosynthesis, initiation (module M00082, complete in this genome)]
1. Acetyl-CoA => Malonyl-CoA. ATP + Acetyl-CoA + HCO3- <=> ADP + Orthophosphate + Malonyl-CoA (R00742, EC 6.4.1.2). Catalysed by acetyl-CoA carboxylase / biotin carboxylase 2: ACACB (100474644); acetyl-CoA carboxylase / biotin carboxylase 1: ACACA (100474573), ACACB (100474644).
2. Malonyl-CoA => Malonyl-[acyl-carrier protein]. Malonyl-CoA + Acyl-carrier protein <=> CoA + Malonyl-[acyl-carrier protein] (R01626, EC 2.3.1.39, 2.3.1.85). Catalysed by [acyl-carrier-protein] S-malonyltransferase: MCAT (100476736); fatty acid synthase, animal type: FASN.
3. From the substrate of step 1: Acetyl-CoA => Acetyl-[acyl-carrier protein]. Acetyl-CoA + Acyl-carrier protein <=> CoA + Acetyl-[acyl-carrier protein] (R01624, EC 2.3.1.85). Catalysed by fatty acid synthase, animal type: FASN.
4. Acetyl-[acyl-carrier protein] + Malonyl-[acyl-carrier protein] => Acetoacetyl-[acp]. Reaction R04355 (FASN, OXSM), as in step 1 of module M00083.

[Further reactions]
* Hexadecanoic acid => Palmitoyl-CoA. ATP + Hexadecanoic acid + CoA <=> AMP + Palmitoyl-CoA + Diphosphate (R01280, EC 6.2.1.3). Catalysed by long-chain-fatty-acid---CoA ligase: ACSL1 (100469559), ACSL4 (100469615), ACSL5 (100472737), ACSL6 (100472988), ACSL3 (100482396); long-chain-fatty-acid---CoA ligase: ACSBG2 (100473059), 100473313, ACSBG1 (100482769).
* Hexadecanoyl-[acp] => Hexadecanoic acid. Hexadecanoyl-[acp] + H2O <=> Acyl-carrier protein + Hexadecanoic acid (R01706, EC 2.3.1.85). Catalysed by fatty acid synthase, animal type: FASN.
* Hexadecanoyl-[acp] => 3-Oxostearoyl-[acp]. Hexadecanoyl-[acp] + Malonyl-[acyl-carrier protein] <=> 3-Oxostearoyl-[acp] + Acyl-carrier protein + CO2 (R07762, EC 2.3.1.179, 2.3.1.199). Catalysed by 3-oxoacyl-[acyl-carrier-protein] synthase II: OXSM; elongation of very long chain fatty acids protein 6: ELOVL6 (100465578).
* Palmitoyl-CoA => Hexadecanoic acid. Palmitoyl-CoA + H2O <=> CoA + Hexadecanoic acid (R01274, EC 3.1.2.22). Catalysed by palmitoyl-protein thioesterase: PPT1 (100475095), PPT2 (100476267).
* Palmitoyl-CoA => 3-Oxostearoyl-CoA. Malonyl-CoA + Palmitoyl-CoA <=> 3-Oxostearoyl-CoA + CoA + CO2 (R07758, EC 2.3.1.199). Catalysed by elongation of very long chain fatty acids protein 6: ELOVL6.
* 3-Oxostearoyl-CoA => 3-Hydroxyoctadecanoyl-CoA. 3-Oxostearoyl-CoA + NADPH + H+ <=> 3-Hydroxyoctadecanoyl-CoA + NADP+ (R07759, EC 1.1.1.330). Catalysed by 17beta-estradiol 17-dehydrogenase / very-long-chain 3-oxoacyl-CoA reductase: HSD17B12 (100484147).
* 3-Hydroxyoctadecanoyl-CoA => (2E)-Octadecenoyl-CoA. 3-Hydroxyoctadecanoyl-CoA <=> (2E)-Octadecenoyl-CoA + H2O (R07760, EC 4.2.1.134). Catalysed by very-long-chain (3R)-3-hydroxyacyl-CoA dehydratase: HACD1 (100464409), HACD3 (100476116), HACD4 (100476304), HACD2 (100482012).
* (2E)-Octadecenoyl-CoA => Stearoyl-CoA. (2E)-Octadecenoyl-CoA + NADPH + H+ <=> Stearoyl-CoA + NADP+ (R07761, EC 1.3.1.93). Catalysed by very-long-chain enoyl-CoA reductase: TECR (100467030), 117801863.
* Links Stearoyl-CoA and Oleoyl-CoA. Stearoyl-CoA + 2 Ferrocytochrome b5 + Oxygen + 2 H+ <=> Oleoyl-CoA + 2 Ferricytochrome b5 + 2 H2O (R02222, EC 1.14.19.1). Catalysed by stearoyl-CoA desaturase (Delta-9 desaturase): SCD (100463925), SCD5 (100471409).
* Linoleoyl-CoA => gamma-Linolenoyl-CoA. Linoleoyl-CoA + 2 Ferrocytochrome b5 + Oxygen + 2 H+ <=> gamma-Linolenoyl-CoA + 2 Ferricytochrome b5 + 2 H2O (R03814, EC 1.14.19.3). Catalysed by acyl-CoA 6-desaturase (Delta-6 desaturase): FADS2 (100470289).
* (9Z,12Z,15Z)-Octadecatrienoyl-CoA => (6Z,9Z,12Z,15Z)-Octadecatetraenoyl-CoA. (9Z,12Z,15Z)-Octadecatrienoyl-CoA + 2 Ferrocytochrome b5 + Oxygen + 2 H+ <=> (6Z,9Z,12Z,15Z)-Octadecatetraenoyl-CoA + 2 Ferricytochrome b5 + 2 H2O (R07933, EC 1.14.19.3). Catalysed by acyl-CoA 6-desaturase (Delta-6 desaturase): FADS2.
* Oleoyl-CoA => (6Z,9Z)-Octadecadienoyl-CoA. Oleoyl-CoA + 2 Ferrocytochrome b5 + Oxygen + 2 H+ <=> (6Z,9Z)-Octadecadienoyl-CoA + 2 Ferricytochrome b5 + 2 H2O (R12167, EC 1.14.19.3). Catalysed by acyl-CoA 6-desaturase (Delta-6 desaturase): FADS2.
* L-Palmitoylcarnitine => Palmitoyl-CoA. Palmitoyl-CoA + L-Carnitine <=> CoA + L-Palmitoylcarnitine (R01923, EC 2.3.1.21). Catalysed by carnitine O-palmitoyltransferase 1, liver isoform: CPT1C (100470509), CPT1B (100476203), CPT1A (100482719); carnitine O-palmitoyltransferase 2: CPT2 (100465139).
* (9Z,12Z,15Z,18Z,21Z)-Tetracosapentaenoyl-CoA => (6Z,9Z,12Z,15Z,18Z,21Z)-Tetracosahexaenoyl-CoA. (9Z,12Z,15Z,18Z,21Z)-Tetracosapentaenoyl-CoA + 2 Ferrocytochrome b5 + Oxygen + 2 H+ <=> (6Z,9Z,12Z,15Z,18Z,21Z)-Tetracosahexaenoyl-CoA + 2 Ferricytochrome b5 + 2 H2O (R11110, EC 1.14.19.3). Catalysed by acyl-CoA 6-desaturase (Delta-6 desaturase): FADS2.
* (9Z,12Z,15Z,18Z)-Tetracosatetraenoyl-CoA => (6Z,9Z,12Z,15Z,18Z)-Tetracosapentaenoyl-CoA. (9Z,12Z,15Z,18Z)-Tetracosatetraenoyl-CoA + 2 Ferrocytochrome b5 + Oxygen + 2 H+ <=> (6Z,9Z,12Z,15Z,18Z)-Tetracosapentaenoyl-CoA + 2 Ferricytochrome b5 + 2 H2O (R11111, EC 1.14.19.3). Catalysed by acyl-CoA 6-desaturase (Delta-6 desaturase): FADS2.
* Icosenoyl-CoA => (8Z,11Z)-Icosadienoyl-CoA. Icosenoyl-CoA + 2 Ferrocytochrome b5 + Oxygen + 2 H+ <=> (8Z,11Z)-Icosadienoyl-CoA + 2 Ferricytochrome b5 + 2 H2O (R12168, EC 1.14.19.3). Catalysed by acyl-CoA 6-desaturase (Delta-6 desaturase): FADS2.
* (8Z,11Z)-Icosadienoyl-CoA => (5Z,8Z,11Z)-Icosatrienoyl-CoA. (8Z,11Z)-Icosadienoyl-CoA + 2 Ferrocytochrome b5 + Oxygen + 2 H+ <=> (5Z,8Z,11Z)-Icosatrienoyl-CoA + 2 Ferricytochrome b5 + 2 H2O (R12169, EC 1.14.19.44). Catalysed by acyl-CoA (8-3)-desaturase (Delta-5 desaturase): FADS1 (100472955).
* (11Z,14Z,17Z)-Icosatrienoyl-CoA => (8Z,11Z,14Z,17Z)-Icosatetraenoyl-CoA. (11Z,14Z,17Z)-Icosatrienoyl-CoA + 2 Ferrocytochrome b5 + Oxygen + 2 H+ <=> (8Z,11Z,14Z,17Z)-Icosatetraenoyl-CoA + 2 Ferricytochrome b5 + 2 H2O (R12170, EC 1.14.19.3). Catalysed by acyl-CoA 6-desaturase (Delta-6 desaturase): FADS2.
* (8Z,11Z,14Z,17Z)-Icosatetraenoyl-CoA => (5Z,8Z,11Z,14Z,17Z)-Icosapentaenoyl-CoA. (8Z,11Z,14Z,17Z)-Icosatetraenoyl-CoA + 2 Ferrocytochrome b5 + Oxygen + 2 H+ <=> (5Z,8Z,11Z,14Z,17Z)-Icosapentaenoyl-CoA + 2 Ferricytochrome b5 + 2 H2O (R11060, EC 1.14.19.44). Catalysed by acyl-CoA (8-3)-desaturase (Delta-5 desaturase): FADS1.
* (11Z,14Z)-Icosadienoyl-CoA => 8,11,14-Eicosatrienoyl-CoA. (11Z,14Z)-Icosadienoyl-CoA + 2 Ferrocytochrome b5 + Oxygen + 2 H+ <=> 8,11,14-Eicosatrienoyl-CoA + 2 Ferricytochrome b5 + 2 H2O (R12171, EC 1.14.19.3). Catalysed by acyl-CoA 6-desaturase (Delta-6 desaturase): FADS2.
* 8,11,14-Eicosatrienoyl-CoA => Arachidonyl-CoA. 8,11,14-Eicosatrienoyl-CoA + 2 Ferrocytochrome b5 + Oxygen + 2 H+ <=> Arachidonyl-CoA + 2 Ferricytochrome b5 + 2 H2O (R11059, EC 1.14.19.44). Catalysed by acyl-CoA (8-3)-desaturase (Delta-5 desaturase): FADS1.
* Malonate => Malonyl-CoA. ATP + Malonate + CoA <=> AMP + Diphosphate + Malonyl-CoA (R12300, EC 6.2.1.76, 6.2.1.-). Catalysed by malonyl-CoA/methylmalonyl-CoA synthetase: ACSF3 (100468387).

[Other genes on the map]
* ELOVL2 (100472915): elongation of very long chain fatty acids protein 2-like [K10205; EC 2.3.1.199]
* ELOVL5 (100465764): elongation of very long chain fatty acids protein 5-like [K10244; EC 2.3.1.199]
* ELOVL1 (100476157): elongation of very long chain fatty acids protein 1-like [K10247; EC 2.3.1.199]
* ELOVL3 (100474267): elongation of very long chain fatty acids protein 3-like [K10248; EC 2.3.1.199]
* ELOVL4 (100475550): elongation of very long chain fatty acids protein 4-like [K10249; EC 2.3.1.199]
* ELOVL7 (100472747): elongation of very long chain fatty acids protein 7-like [K10250; EC 2.3.1.199]
* HSD17B8 (100475452): estradiol 17-beta-dehydrogenase 8-like [K13370; EC 1.1.1.62, 1.1.1.239]

[Modules complete in this genome]
* beta-Oxidation, acyl-CoA synthesis (M00086)
* Fatty acid elongation in endoplasmic reticulum (M00415)
* Fatty acid biosynthesis, initiation (M00082)
* Fatty acid biosynthesis, elongation (M00083)
* Fatty acid elongation in mitochondria (M00085)
* beta-Oxidation (M00087)
* beta-Oxidation, peroxisome, VLCFA (M00861)
* Fatty acid biosynthesis in mitochondria, animals (M00873)
